# Biosynthesis of cofactors - Thermoproteus uzoniensis
KEGG pathway tuz01240
Organism: Thermoproteus uzoniensis (Prokaryotes > Archaea > Thermoproteota > Thermoproteus)
Projected from a reference pathway through KEGG orthologs, so not all of it need apply to this organism.
Class: Pathway map

Coenzyme A biosynthesis, archaea, 2-oxoisovalerate => 4-phosphopantoate => CoA (module M00914, complete in this genome)
1. 3-Methyl-2-oxobutanoic acid => 2-Dehydropantoate. 5,10-Methylenetetrahydrofolate + 3-Methyl-2-oxobutanoic acid + H2O <=> Tetrahydrofolate + 2-Dehydropantoate (R01226, EC 2.1.2.11). Catalysed by 3-methyl-2-oxobutanoate hydroxymethyltransferase: TUZN_1333.
2. 2-Dehydropantoate => (R)-Pantoate. (R)-Pantoate + NADP+ <=> 2-Dehydropantoate + NADPH + H+ (R02472, EC 1.1.1.169). Catalysed by 2-dehydropantoate 2-reductase: TUZN_1334.
3. (R)-Pantoate => (R)-4-Phosphopantoate. ATP + (R)-Pantoate <=> ADP + (R)-4-Phosphopantoate (R09378, EC 2.7.1.169). Catalysed by pantoate kinase: TUZN_1335.
4. (R)-4-Phosphopantoate => D-4'-Phosphopantothenate. ATP + (R)-4-Phosphopantoate + beta-Alanine <=> AMP + Diphosphate + D-4'-Phosphopantothenate (R09379, EC 6.3.2.36). Catalysed by 4-phosphopantoate---beta-alanine ligase: TUZN_1336.
5. D-4'-Phosphopantothenate => (R)-4'-Phosphopantothenoyl-L-cysteine. CTP + D-4'-Phosphopantothenate + L-Cysteine <=> CMP + Diphosphate + (R)-4'-Phosphopantothenoyl-L-cysteine (R04231, EC 6.3.2.5). Catalysed by phosphopantothenoylcysteine decarboxylase / phosphopantothenate---cysteine ligase: TUZN_0800.
6. (R)-4'-Phosphopantothenoyl-L-cysteine => Pantetheine 4'-phosphate. (R)-4'-Phosphopantothenoyl-L-cysteine <=> Pantetheine 4'-phosphate + CO2 (R03269, EC 4.1.1.36). Catalysed by phosphopantothenoylcysteine decarboxylase / phosphopantothenate---cysteine ligase: TUZN_0800.
7. Pantetheine 4'-phosphate => Dephospho-CoA. ATP + Pantetheine 4'-phosphate <=> Diphosphate + Dephospho-CoA (R03035, EC 2.7.7.3). Catalysed by pantetheine-phosphate adenylyltransferase: TUZN_0417.
8. Dephospho-CoA => CoA. GTP + Dephospho-CoA <=> GDP + CoA (R12608, EC 2.7.1.237). Catalysed by GTP-dependent dephospho-CoA kinase: TUZN_0189.

De novo pyrimidine biosynthesis, glutamine (+ PRPP) => UMP (module M00051, complete in this genome)
1. L-Glutamine => Carbamoyl phosphate. 2 ATP + L-Glutamine + HCO3- + H2O <=> 2 ADP + Orthophosphate + L-Glutamate + Carbamoyl phosphate (R00575, EC 6.3.5.5). Catalysed by carbamoyl-phosphate synthase large subunit: TUZN_1891; carbamoyl-phosphate synthase small subunit: TUZN_0804.
2. Carbamoyl phosphate => N-Carbamoyl-L-aspartate. Carbamoyl phosphate + L-Aspartate <=> Orthophosphate + N-Carbamoyl-L-aspartate (R01397, EC 2.1.3.2). Catalysed by aspartate carbamoyltransferase catalytic subunit: TUZN_0435; aspartate carbamoyltransferase regulatory subunit: TUZN_0433.
3. N-Carbamoyl-L-aspartate => (S)-Dihydroorotate. (S)-Dihydroorotate + H2O <=> N-Carbamoyl-L-aspartate (R01993, EC 3.5.2.3). Catalysed by dihydroorotase: TUZN_1540.
4. (S)-Dihydroorotate => Orotate. (S)-Dihydroorotate + Fumarate <=> Orotate + Succinate (R01867, EC 1.3.98.1). Catalysed by dihydroorotate dehydrogenase (fumarate): TUZN_0505.
5. Orotate + 5-Phospho-alpha-D-ribose 1-diphosphate => Orotidine 5'-phosphate. Orotidine 5'-phosphate + Diphosphate <=> Orotate + 5-Phospho-alpha-D-ribose 1-diphosphate (R01870, EC 2.4.2.10). Catalysed by orotate phosphoribosyltransferase: TUZN_0504.
6. Orotidine 5'-phosphate => UMP. Orotidine 5'-phosphate <=> UMP + CO2 (R00965, EC 4.1.1.23). Catalysed by orotidine-5'-phosphate decarboxylase: TUZN_0434.

Pyrimidine ribonucleotide biosynthesis, UMP => UDP/UTP,CDP/CTP (module M00052, complete in this genome)
1. UMP <=> UDP. ATP + UMP <=> ADP + UDP (R00158, EC 2.7.4.22). Catalysed by uridylate kinase: TUZN_1867.
2. UDP <=> UTP. ATP + UDP <=> ADP + UTP (R00156, EC 2.7.4.6). Catalysed by nucleoside-diphosphate kinase: TUZN_2170.
3. UTP => CTP. ATP + UTP + Ammonia <=> ADP + Orthophosphate + CTP (R00571, EC 6.3.4.2). Catalysed by CTP synthase: TUZN_1674. Alternatively: ATP + UTP + L-Glutamine + H2O <=> ADP + Orthophosphate + CTP + L-Glutamate (R00573, EC 6.3.4.2). Catalysed by CTP synthase: TUZN_1674.
4. CTP <=> CDP. ATP + CDP <=> ADP + CTP (R00570, EC 2.7.4.6). Catalysed by nucleoside-diphosphate kinase: TUZN_2170.

Molybdenum cofactor biosynthesis, GTP => molybdenum cofactor (module M00880, complete in this genome)
1. GTP => (8S)-3',8-Cyclo-7,8-dihydroguanosine 5'-triphosphate. GTP + S-Adenosyl-L-methionine + Reduced acceptor <=> (8S)-3',8-Cyclo-7,8-dihydroguanosine 5'-triphosphate + 5'-Deoxyadenosine + L-Methionine + Acceptor (R09394, EC 4.1.99.22). Catalysed by GTP 3',8-cyclase: TUZN_1508, TUZN_1585.
2. (8S)-3',8-Cyclo-7,8-dihydroguanosine 5'-triphosphate => Precursor Z. (8S)-3',8-Cyclo-7,8-dihydroguanosine 5'-triphosphate + H2O <=> Precursor Z + Diphosphate (R11372, EC 4.6.1.17). Catalysed by cyclic pyranopterin monophosphate synthase: TUZN_1587.
3. Precursor Z => Molybdopterin. Precursor Z + 2 Thiocarboxy-[sulfur-carrier protein] <=> Molybdopterin + 2 Sulfur-carrier protein (R09395, EC 2.8.1.12). Catalysed by MoaE-MoaD fusion protein: TUZN_0598.
4. Molybdopterin => Adenylated molybdopterin. ATP + Molybdopterin <=> Diphosphate + Adenylated molybdopterin (R09726, EC 2.7.7.75). Catalysed by molybdopterin adenylyltransferase: TUZN_1360.
5. Adenylated molybdopterin => Molybdoenzyme molybdenum cofactor. Adenylated molybdopterin + Molybdate <=> Molybdoenzyme molybdenum cofactor + AMP + H2O (R09735, EC 2.10.1.1). Catalysed by molybdopterin molybdotransferase: TUZN_0784, TUZN_0971, TUZN_1903.

Adenine ribonucleotide biosynthesis, IMP => ADP,ATP (module M00049, complete in this genome)
1. IMP => N6-(1,2-Dicarboxyethyl)-AMP. GTP + IMP + L-Aspartate <=> GDP + Orthophosphate + N6-(1,2-Dicarboxyethyl)-AMP (R01135, EC 6.3.4.4). Catalysed by adenylosuccinate synthase: TUZN_0176.
2. N6-(1,2-Dicarboxyethyl)-AMP => AMP. N6-(1,2-Dicarboxyethyl)-AMP <=> Fumarate + AMP (R01083, EC 4.3.2.2). Catalysed by adenylosuccinate lyase: TUZN_0173.
3. AMP => ADP. ATP + AMP <=> 2 ADP (R00127, EC 2.7.4.3). Catalysed by adenylate kinase: TUZN_1484, TUZN_2016.
4. ADP => ATP. ATP + NDP <=> ADP + Nucleoside triphosphate (R00331, EC 2.7.4.6). Catalysed by nucleoside-diphosphate kinase: TUZN_2170.

Lipoic acid biosynthesis, plants and bacteria, octanoyl-ACP => dihydrolipoyl-E2/H (module M00881, complete in this genome)
1. Octanoyl-[acp] => [Lipoyl-carrier protein E2]-N6-octanoyl-L-lysine. Octanoyl-[acp] + Lipoyl-carrier protein E2 <=> [Lipoyl-carrier protein E2]-N6-octanoyl-L-lysine + Acyl-carrier protein (R12427, EC 2.3.1.181). Catalysed by lipoyl(octanoyl) transferase: TUZN_1031.
2. [Lipoyl-carrier protein E2]-N6-octanoyl-L-lysine => Enzyme N6-(dihydrolipoyl)lysine. [Lipoyl-carrier protein E2]-N6-octanoyl-L-lysine + [Fe-S] cluster scaffold protein carrying a [4Fe-4S]2+ cluster + 2 S-Adenosyl-L-methionine + 2 Reduced [2Fe-2S] ferredoxin + 8 H+ <=> Enzyme N6-(dihydrolipoyl)lysine + [Fe-S] cluster scaffold protein + 2 Hydrogen sulfide + 4 Fe2+ + 2 L-Methionine + 2 5'-Deoxyadenosine + 2 Oxidized [2Fe-2S] ferredoxin (R12423, EC 2.8.1.8). Catalysed by lipoyl synthase: TUZN_1026.
3. From the substrate of step 1: Octanoyl-[acp] => [Glycine cleavage system H]-N6-octanoyl-L-lysine. Octanoyl-[acp] + Glycine cleavage system H <=> [Glycine cleavage system H]-N6-octanoyl-L-lysine + Acyl-carrier protein (R12428, EC 2.3.1.181). Catalysed by lipoyl(octanoyl) transferase: TUZN_1031.
4. [Glycine cleavage system H]-N6-octanoyl-L-lysine => Dihydrolipoylprotein. [Glycine cleavage system H]-N6-octanoyl-L-lysine + [Fe-S] cluster scaffold protein carrying a [4Fe-4S]2+ cluster + 2 S-Adenosyl-L-methionine + 2 Reduced [2Fe-2S] ferredoxin + 8 H+ <=> Dihydrolipoylprotein + [Fe-S] cluster scaffold protein + 2 Hydrogen sulfide + 4 Fe2+ + 2 L-Methionine + 2 5'-Deoxyadenosine + 2 Oxidized [2Fe-2S] ferredoxin (R12424, EC 2.8.1.8). Catalysed by lipoyl synthase: TUZN_1026.

Siroheme biosynthesis, glutamyl-tRNA => siroheme (module M00846, partly present)
1. L-Glutamyl-tRNA(Glu) => (S)-4-Amino-5-oxopentanoate. L-Glutamyl-tRNA(Glu) + NADPH + H+ <=> (S)-4-Amino-5-oxopentanoate + tRNA(Glu) + NADP+ (R04109, EC 1.2.1.70). Catalysed by glutamyl-tRNA reductase: TUZN_1978.
2. (S)-4-Amino-5-oxopentanoate => 5-Aminolevulinate. 5-Aminolevulinate <=> (S)-4-Amino-5-oxopentanoate (R02272, EC 5.4.3.8). Catalysed by glutamate-1-semialdehyde 2,1-aminomutase: TUZN_1979.
3. 5-Aminolevulinate => Porphobilinogen. 2 5-Aminolevulinate <=> Porphobilinogen + 2 H2O (R00036, EC 4.2.1.24). Catalysed by porphobilinogen synthase: TUZN_1983.
4. Porphobilinogen => Hydroxymethylbilane. 4 Porphobilinogen + H2O <=> Hydroxymethylbilane + 4 Ammonia (R00084, EC 2.5.1.61). Catalysed by hydroxymethylbilane synthase: TUZN_1977.
5. Hydroxymethylbilane => Uroporphyrinogen III. Hydroxymethylbilane <=> Uroporphyrinogen III + H2O (R03165, EC 4.2.1.75). Catalysed by uroporphyrinogen-III synthase: TUZN_1981.
6. Uroporphyrinogen III => Precorrin 2. 2 S-Adenosyl-L-methionine + Uroporphyrinogen III <=> 2 S-Adenosyl-L-homocysteine + Precorrin 2 (R03194, EC 2.1.1.107). Catalysed by uroporphyrin-III C-methyltransferase: TUZN_1980.
7. Precorrin 2 => Sirohydrochlorin. Precorrin 2 + NAD+ <=> Sirohydrochlorin + NADH + H+ (R03947, EC 1.3.1.76). Catalysed by precorrin-2 dehydrogenase: TUZN_1982.
8. Sirohydrochlorin => Siroheme. Reaction R02864. No gene is listed for this step.

Riboflavin biosynthesis, fungi, GTP => riboflavin/FMN/FAD (module M00911, partly present)
1. GTP => 2,5-Diamino-6-(5-phospho-D-ribosylamino)pyrimidin-4(3H)-one. Reaction R00425. No gene is listed for this step.
2. 2,5-Diamino-6-(5-phospho-D-ribosylamino)pyrimidin-4(3H)-one => 2,5-Diamino-6-(5-phospho-D-ribitylamino)pyrimidin-4(3H)-one. 2,5-Diamino-6-(5-phospho-D-ribosylamino)pyrimidin-4(3H)-one + NADH + H+ <=> 2,5-Diamino-6-(5-phospho-D-ribitylamino)pyrimidin-4(3H)-one + NAD+ (R09375, EC 1.1.1.302). Catalysed by 2,5-diamino-6-(ribosylamino)-4(3H)-pyrimidinone 5'-phosphate reductase: TUZN_0676. Alternatively: 2,5-Diamino-6-(5-phospho-D-ribosylamino)pyrimidin-4(3H)-one + NADPH + H+ <=> 2,5-Diamino-6-(5-phospho-D-ribitylamino)pyrimidin-4(3H)-one + NADP+ (R09376, EC 1.1.1.302). Catalysed by 2,5-diamino-6-(ribosylamino)-4(3H)-pyrimidinone 5'-phosphate reductase: TUZN_0676.
3. 2,5-Diamino-6-(5-phospho-D-ribitylamino)pyrimidin-4(3H)-one => 5-Amino-6-(5'-phospho-D-ribitylamino)uracil. Reaction R09377. No gene is listed for this step.
4. 5-Amino-6-(5'-phospho-D-ribitylamino)uracil => 5-Amino-6-(1-D-ribitylamino)uracil. Reaction R07280. No gene is listed for this step.
5. New starting compound: D-Ribulose 5-phosphate => L-3,4-Dihydroxybutan-2-one 4-phosphate. D-Ribulose 5-phosphate <=> L-3,4-Dihydroxybutan-2-one 4-phosphate + Formate (R07281, EC 4.1.99.12). Catalysed by 3,4-dihydroxy 2-butanone 4-phosphate synthase: TUZN_0677.
6. 5-Amino-6-(1-D-ribitylamino)uracil + L-3,4-Dihydroxybutan-2-one 4-phosphate => 6,7-Dimethyl-8-(D-ribityl)lumazine. 5-Amino-6-(1-D-ribitylamino)uracil + L-3,4-Dihydroxybutan-2-one 4-phosphate <=> 6,7-Dimethyl-8-(D-ribityl)lumazine + 2 H2O + Orthophosphate (R04457, EC 2.5.1.78). Catalysed by 6,7-dimethyl-8-ribityllumazine synthase: TUZN_1618.
7. 6,7-Dimethyl-8-(D-ribityl)lumazine => Riboflavin. 2 6,7-Dimethyl-8-(D-ribityl)lumazine <=> Riboflavin + 5-Amino-6-(1-D-ribitylamino)uracil (R00066, EC 2.5.1.9). Catalysed by riboflavin synthase: TUZN_0310.
8. Riboflavin => FMN. Reaction R00549. No gene is listed for this step.
9. FMN => FAD. Reaction R00161. No gene is listed for this step.

Thiamine biosynthesis, archaea, AIR (+ NAD+) => TMP/TPP (module M00896, partly present)
1. Glycine + NAD+ => ADP-5-ethyl-4-methylthiazole-2-carboxylate. NAD+ + Glycine + Hydrogen sulfide <=> Nicotinamide + ADP-5-ethyl-4-methylthiazole-2-carboxylate + 3 H2O (R12026, EC 2.4.2.59). Catalysed by sulfide-dependent adenosine diphosphate thiazole synthase: TUZN_0079.
2. ADP-5-ethyl-4-methylthiazole-2-carboxylate => 2-(2-Carboxy-4-methylthiazol-5-yl)ethyl phosphate. Reaction R10711. No gene is listed for this step.
3. New starting compound: Aminoimidazole ribotide => 4-Amino-2-methyl-5-(phosphooxymethyl)pyrimidine. Reaction R03472. No gene is listed for this step.
4. 4-Amino-2-methyl-5-(phosphooxymethyl)pyrimidine => 4-Amino-5-hydroxymethyl-2-methylpyrimidine diphosphate. ATP + 4-Amino-2-methyl-5-(phosphooxymethyl)pyrimidine <=> ADP + 4-Amino-5-hydroxymethyl-2-methylpyrimidine diphosphate (R04509, EC 2.7.4.7). Catalysed by hydroxymethylpyrimidine kinase / phosphomethylpyrimidine kinase / thiamine-phosphate diphosphorylase: TUZN_0613.
5. 4-Amino-5-hydroxymethyl-2-methylpyrimidine diphosphate + 2-(2-Carboxy-4-methylthiazol-5-yl)ethyl phosphate => Thiamin monophosphate. 4-Amino-5-hydroxymethyl-2-methylpyrimidine diphosphate + 2-(2-Carboxy-4-methylthiazol-5-yl)ethyl phosphate <=> Thiamin monophosphate + Diphosphate + CO2 (R10712, EC 2.5.1.3). Catalysed by hydroxymethylpyrimidine kinase / phosphomethylpyrimidine kinase / thiamine-phosphate diphosphorylase: TUZN_0613.
6. Thiamin monophosphate => Thiamin diphosphate. ATP + Thiamin monophosphate <=> ADP + Thiamin diphosphate (R00617, EC 2.7.4.16). Catalysed by thiamine-monophosphate kinase: TUZN_1441.

Menaquinone biosynthesis, modified futalosine pathway (module M00931, partly present)
1. Chorismate => 3-[(1-Carboxyvinyl)oxy]benzoate. Reaction R10666. No gene is listed for this step.
2. 3-[(1-Carboxyvinyl)oxy]benzoate => 6-Amino-6-deoxyfutalosine. S-Adenosyl-L-methionine + 3-[(1-Carboxyvinyl)oxy]benzoate + H2O <=> 6-Amino-6-deoxyfutalosine + L-Methionine + HCO3- (R10667, EC 2.5.1.120). Catalysed by aminodeoxyfutalosine synthase: TUZN_1542.
3. 6-Amino-6-deoxyfutalosine => Dehypoxanthine futalosine. Reaction R10668. No gene is listed for this step.
4. Dehypoxanthine futalosine => Cyclic dehypoxanthine futalosine. Dehypoxanthine futalosine + S-Adenosyl-L-methionine <=> Cyclic dehypoxanthine futalosine + 5'-Deoxyadenosine + L-Methionine (R08588, EC 1.21.98.1). Catalysed by cyclic dehypoxanthinyl futalosine synthase: TUZN_1541.
5. Cyclic dehypoxanthine futalosine => 1,4-Dihydroxy-6-naphthoate. Cyclic dehypoxanthine futalosine <=> 1,4-Dihydroxy-6-naphthoate + Glycerone (R08589, EC 4.1.99.29). Catalysed by 5,8-dihydroxy-2-naphthoate synthase: TUZN_1544.

Heme biosynthesis, archaea, siroheme => heme (module M00847, partly present)
1. Siroheme => 12,18-Didecarboxysiroheme. Reaction R12000. No gene is listed for this step.
2. 12,18-Didecarboxysiroheme <=> Fe-coproporphyrin III (R12001). Catalysed by Fe-coproporphyrin III synthase: TUZN_1278.
3. Fe-coproporphyrin III => Heme. Fe-coproporphyrin III + 2 S-Adenosyl-L-methionine <=> Heme + 2 CO2 + 2 5'-Deoxyadenosine + 2 L-Methionine (R12002, EC 1.3.98.6). Catalysed by AdoMet-dependent heme synthase: TUZN_1222.

Further reactions
L-Glutamate => L-Glutamyl-tRNA(Glu). tRNA(Glu) + L-Glutamate + ATP <=> L-Glutamyl-tRNA(Glu) + Diphosphate + AMP (R05578, EC 6.1.1.17). Catalysed by glutamyl-tRNA synthetase: TUZN_0663.
3-Ketoglutaryl-[acp] methyl ester => 3-Hydroxyglutaryl-[acp] methyl ester. 3-Ketoglutaryl-[acp] methyl ester + NADPH + H+ <=> 3-Hydroxyglutaryl-[acp] methyl ester + NADP+ (R10116, EC 1.1.1.100). Catalysed by 3-oxoacyl-[acyl-carrier protein] reductase: TUZN_0431, TUZN_1259, TUZN_1590.
3-Ketopimeloyl-[acp] methyl ester => 3-Hydroxypimeloyl-[acp] methyl ester. 3-Ketopimeloyl-[acp] methyl ester + NADPH + H+ <=> 3-Hydroxypimeloyl-[acp] methyl ester + NADP+ (R10120, EC 1.1.1.100). Catalysed by 3-oxoacyl-[acyl-carrier protein] reductase: TUZN_0431, TUZN_1259, TUZN_1590.
Adenylyl-[sulfur-carrier protein] => Thiocarboxy-[sulfur-carrier protein]. [Enzyme]-S-sulfanylcysteine + Adenylyl-[sulfur-carrier protein] + Reduced acceptor <=> AMP + Thiocarboxy-[sulfur-carrier protein] + [Enzyme]-cysteine + Acceptor (R07461, EC 2.8.1.4). Catalysed by tRNA uracil 4-sulfurtransferase: TUZN_0258.
1,4-Dihydroxy-2-naphthoate + all-trans-Polyprenyl diphosphate => Demethylmenaquinol. all-trans-Polyprenyl diphosphate + 1,4-Dihydroxy-2-naphthoate <=> Demethylmenaquinol + Diphosphate + CO2 (R10757, EC 2.5.1.74). Catalysed by 1,4-dihydroxy-2-naphthoate polyprenyltransferase: TUZN_1005.
Demethylmenaquinol => Menaquinol. Demethylmenaquinol + S-Adenosyl-L-methionine <=> Menaquinol + S-Adenosyl-L-homocysteine (R09736, EC 2.1.1.163). Catalysed by demethylmenaquinone methyltransferase / 2-methoxy-6-polyprenyl-1,4-benzoquinol methylase: TUZN_0352.
4-Hydroxybenzoate + all-trans-Polyprenyl diphosphate => 4-Hydroxy-3-polyprenylbenzoate. all-trans-Polyprenyl diphosphate + 4-Hydroxybenzoate <=> 4-Hydroxy-3-polyprenylbenzoate + Diphosphate (R05000, EC 2.5.1.39). Catalysed by 4-hydroxybenzoate polyprenyltransferase: TUZN_0340.
4-Hydroxy-3-polyprenylbenzoate => 2-Polyprenylphenol. 2-Polyprenylphenol + CO2 <=> 4-Hydroxy-3-polyprenylbenzoate (R04985, EC 4.1.1.98). Catalysed by 4-hydroxy-3-polyprenylbenzoate decarboxylase: TUZN_0339; flavin prenyltransferase: TUZN_0735.
2-Methoxy-6-all-trans-polyprenyl-1,4-benzoquinol => 5-Methoxy-2-methyl-3-(all-trans-polyprenyl)benzene-1,4-diol. S-Adenosyl-L-methionine + 2-Methoxy-6-all-trans-polyprenyl-1,4-benzoquinol <=> S-Adenosyl-L-homocysteine + 5-Methoxy-2-methyl-3-(all-trans-polyprenyl)benzene-1,4-diol (R09737, EC 2.1.1.201). Catalysed by demethylmenaquinone methyltransferase / 2-methoxy-6-polyprenyl-1,4-benzoquinol methylase: TUZN_0352.
Cob(II)yrinate a,c diamide => Adenosyl cobyrinate a,c diamide. 2 ATP + 2 Cob(II)yrinate a,c diamide + [Reduced NADPH---hemoprotein reductase] <=> 2 Triphosphate + 2 Adenosyl cobyrinate a,c diamide + [Oxidized NADPH---hemoprotein reductase] (R12184, EC 2.5.1.17). Catalysed by cob(I)alamin adenosyltransferase: TUZN_1654.
Adenosyl cobyrinate hexaamide => Adenosyl cobinamide. ATP + Adenosyl cobyrinate hexaamide + (R)-1-Aminopropan-2-ol <=> ADP + Orthophosphate + Adenosyl cobinamide (R07302, EC 6.3.1.10). Catalysed by adenosylcobinamide-phosphate synthase: TUZN_0342.
Adenosyl cobyrinate hexaamide => Adenosyl cobinamide phosphate. Adenosyl cobyrinate hexaamide + D-1-Aminopropan-2-ol O-phosphate + ATP <=> Adenosyl cobinamide phosphate + ADP + Orthophosphate (R06529, EC 6.3.1.10). Catalysed by adenosylcobinamide-phosphate synthase: TUZN_0342.
Adenosine-GDP-cobinamide + alpha-Ribazole => Cobamide coenzyme. Cobamide coenzyme + GMP <=> Adenosine-GDP-cobinamide + alpha-Ribazole (R05223, EC 2.7.8.26). Catalysed by adenosylcobinamide-GDP ribazoletransferase: TUZN_1649.
Deamino-NAD+ => NAD+. ATP + Deamino-NAD+ + Ammonia <=> AMP + Diphosphate + NAD+ (R00189, EC 6.3.1.5). Catalysed by NAD+ synthase: TUZN_0266, TUZN_0912.
D-Mannose 1-phosphate => GDP-mannose. GTP + D-Mannose 1-phosphate <=> Diphosphate + GDP-mannose (R00885, EC 2.7.7.13). Catalysed by mannose-1-phosphate guanylyltransferase: TUZN_0239, TUZN_0662, TUZN_1615.
6-(Hydroxymethyl)-7,8-dihydropterin => Dihydropteroate. 6-(Hydroxymethyl)-7,8-dihydropterin + 4-Aminobenzoate <=> Dihydropteroate + H2O (R03066, EC 2.5.1.15). Catalysed by dihydropteroate synthase: TUZN_0293.
6-Hydroxymethyl-7,8-dihydropterin diphosphate => Dihydropteroate. 6-Hydroxymethyl-7,8-dihydropterin diphosphate + 4-Aminobenzoate <=> Diphosphate + Dihydropteroate (R03067, EC 2.5.1.15). Catalysed by dihydropteroate synthase: TUZN_0293.
L-Valine <=> 3-Methyl-2-oxobutanoic acid. L-Valine + 2-Oxoglutarate <=> 3-Methyl-2-oxobutanoic acid + L-Glutamate (R01214, EC 2.6.1.42). Catalysed by branched-chain amino acid aminotransferase: TUZN_1299.
Tetrahydrofolate => 5,10-Methylenetetrahydrofolate. 5,10-Methylenetetrahydrofolate + Glycine + H2O <=> Tetrahydrofolate + L-Serine (R00945, EC 2.1.2.1). Catalysed by glycine hydroxymethyltransferase: TUZN_1591.
Heme => Heme O. Heme + H2O + trans,trans-Farnesyl diphosphate <=> Heme O + Diphosphate (R07411, EC 2.5.1.141). Catalysed by heme o synthase: TUZN_1077, TUZN_1256.
GTP => 7,8-Dihydroneopterin 3'-triphosphate. GTP + H2O <=> 7,8-Dihydroneopterin 3'-triphosphate + Formate (R00424, EC 3.5.4.16). Catalysed by GTP cyclohydrolase IA: TUZN_1311.
4-Methyl-5-(2-phosphooxyethyl)thiazole + 4-Amino-5-hydroxymethyl-2-methylpyrimidine diphosphate => Thiamin monophosphate. 4-Amino-5-hydroxymethyl-2-methylpyrimidine diphosphate + 4-Methyl-5-(2-phosphooxyethyl)thiazole <=> Diphosphate + Thiamin monophosphate (R03223, EC 2.5.1.3). Catalysed by hydroxymethylpyrimidine kinase / phosphomethylpyrimidine kinase / thiamine-phosphate diphosphorylase: TUZN_0613.
NAD+ => NADP+. ATP + NAD+ <=> ADP + NADP+ (R00104, EC 2.7.1.23). Catalysed by NAD+ kinase: TUZN_0172, TUZN_1915.
6-Hydroxymethyl-7,8-dihydropterin diphosphate => N-[(7,8-Dihydropterin-6-yl)methyl]-4-(beta-D-ribofuranosyl)aniline 5'-phosphate. 6-Hydroxymethyl-7,8-dihydropterin diphosphate + 4-(beta-D-Ribofuranosyl)aniline 5'-phosphate <=> N-[(7,8-Dihydropterin-6-yl)methyl]-4-(beta-D-ribofuranosyl)aniline 5'-phosphate + Diphosphate (R10339, EC 2.5.1.105). Catalysed by 7,8-dihydropterin-6-yl-methyl-4-(beta-D-ribofuranosyl)aminobenzene 5'-phosphate synthase: TUZN_0833, TUZN_2028.
Thiamine => 5-(2-Hydroxyethyl)-4-methylthiazole + 4-Amino-5-hydroxymethyl-2-methylpyrimidine. Thiamine + H2O <=> 4-Amino-5-hydroxymethyl-2-methylpyrimidine + 5-(2-Hydroxyethyl)-4-methylthiazole + H+ (R02133, EC 3.5.99.2). Catalysed by thiaminase (transcriptional activator TenA): TUZN_0831.
4-Amino-5-hydroxymethyl-2-methylpyrimidine => 4-Amino-2-methyl-5-(phosphooxymethyl)pyrimidine. ATP + 4-Amino-5-hydroxymethyl-2-methylpyrimidine <=> ADP + 4-Amino-2-methyl-5-(phosphooxymethyl)pyrimidine (R03471, EC 2.7.1.49). Catalysed by hydroxymethylpyrimidine kinase / phosphomethylpyrimidine kinase / thiamine-phosphate diphosphorylase: TUZN_0613.
Enzyme N6-(dihydrolipoyl)lysine <=> Enzyme N6-(lipoyl)lysine. Enzyme N6-(dihydrolipoyl)lysine + NAD+ <=> Enzyme N6-(lipoyl)lysine + NADH + H+ (R07618, EC 1.8.1.4). Catalysed by dihydrolipoyl dehydrogenase: TUZN_0270, TUZN_1030.
L-Methionine => S-Adenosyl-L-methionine. Orthophosphate + Diphosphate + S-Adenosyl-L-methionine <=> ATP + L-Methionine + H2O (R00177, EC 2.5.1.6). Catalysed by S-adenosylmethionine synthetase: TUZN_1845.
Nicotinate => Nicotinate D-ribonucleotide. Nicotinate D-ribonucleotide + Diphosphate + ADP + Orthophosphate <=> Nicotinate + 5-Phospho-alpha-D-ribose 1-diphosphate + ATP + H2O + H+ (R01724, EC 6.3.4.21). Catalysed by nicotinate phosphoribosyltransferase: TUZN_0740.
Cob(I)alamin => Cobamide coenzyme. ATP + Cob(I)alamin <=> Triphosphate + Cobamide coenzyme (R01492, EC 2.5.1.17). Catalysed by cob(I)alamin adenosyltransferase: TUZN_1654.
Reduced FMN => Dimethylbenzimidazole. Reduced FMN + Oxygen <=> Dimethylbenzimidazole + D-Erythrose 4-phosphate + H2O (R09083, EC 1.13.11.79). Catalysed by 5,6-dimethylbenzimidazole synthase: TUZN_1096.

Modules complete in this genome
Adenine ribonucleotide biosynthesis, IMP => ADP,ATP (M00049)
De novo pyrimidine biosynthesis, glutamine (+ PRPP) => UMP (M00051)
Pyrimidine ribonucleotide biosynthesis, UMP => UDP/UTP,CDP/CTP (M00052)
Lipoic acid biosynthesis, plants and bacteria, octanoyl-ACP => dihydrolipoyl-E2/H (M00881)
Molybdenum cofactor biosynthesis, GTP => molybdenum cofactor (M00880)
Coenzyme A biosynthesis, archaea, 2-oxoisovalerate => 4-phosphopantoate => CoA (M00914)
